One subsystem of 2702.177 (emmamglass/Gardnerella_Pangenome), a genome-scale metabolic model of Gardnerella vaginalis: 14 reactions and 15 genes.
The model file names no subsystems; reactions are grouped by the subsystem or pathway that their identifiers have in BiGG, VMH, KEGG or MetaCyc, so a group may be only a fragment of its pathway.
Gene identifiers with a prefix, such as aarg:Aargi30884_05980, appear to be sequence matches in KEGG and can belong to other species.

reaction | equation | compartment | EC | gene rule | PMID
beta-D-Glucose 1-phosphate 1,6-phosphomutase | beta-D-Glucose 1-phosphate <-> beta-D-Glucose 6-phosphate | cytosol | 5.4.2.6 | aarg:Aargi30884_05980 | -
D-Glucoside glucohydrolase | D-Glucoside + H2O <-> ROH + D-Glucose | cytosol | 3.2.1.21 | now:GBF35_11770 | -
Glycoside Hydrolase Family 77 Protein, Located In Cytosol | Maltose <-> D-Glucose + Amylose | cytosol | 2.4.1.25 | gva:HMPREF0424_1299 or gva:HMPREF0424_0251 | -
1,4-alpha-D-Glucan:orthophosphate alpha-D-glucosyltransferase | Amylose + Glucose-1-phosphate <-> Phosphate + Starch | cytosol | 2.4.1.1 | gvh:HMPREF9231_0306 or gva:HMPREF0424_0023 or gva:HMPREF0424_1298 or gva:HMPREF0424_1299 or gva:HMPREF0424_0251 or gvg:HMPREF0421_21227 | -
R09995 | H2O + Starch <-> TRHL | cytosol | - | gva:HMPREF0424_0619 | -
Maltose alpha-D-glucosylmutase | Maltose <-> TRHL | cytosol | 5.4.99.16 | gva:HMPREF0424_1294 | -
Cellobiose Glucohydrolase | CELB + H2O <-> 2 beta-D-Glucose | cytosol | 3.2.1.21 | now:GBF35_11770 | -
Isomaltose 6-alpha-D-glucanohydrolase | Brachiose + H2O <-> beta-D-Glucose + ALPHA-D-GLUCOSE | cytosol | 3.2.1.10 | gva:HMPREF0424_1332 | -
maltose glucohydrolase | H2O + Maltose <-> 2 ALPHA-D-GLUCOSE | cytosol | 3.2.1.20 | gwc:GWCH70_0704 | -
R06088 | H2O + Sucrose <-> ALPHA-D-GLUCOSE + FRUCTOSE | cytosol | 3.2.1.20, 3.2.1.26, 3.2.1.48 | gwc:GWCH70_0704 | -
Hexokinase | FRUCTOSE + ATP <-> ADP + H+ + 6-O-phosphonato-beta-D-fructofuranose | cytosol | 2.7.1.1, 2.7.1.4 | gva:HMPREF0424_0462 | -
1,4-alpha-D-glucan glucohydrolase | H2O -> beta-D-Glucose | cytosol | 3.2.1.21, 3.2.1.3 | now:GBF35_11770 | -
Cyclomaltodextrin dextrin-hydrolase (decyclizing) | Cyclomaltodextrin + H2O <-> Maltodextrin | cytosol | 3.2.1.54 | hea:HL652_19300 | -
D-xylose xylohydrolase | H2O -> beta-D-Xylose | cytosol | 3.2.1.37 | hol:HORIV_58920 | -

Subsystem: Starch and sucrose metabolism